Organism: Bos taurus
Category: Metabolic

Summary:
A triglyceride (TG, triacylglycerol, TAG, or triacylglyceride) is an ester derived from glycerol and three fatty acids. Triglycerides are the main constituents of body fat in humans and other animals, as well as vegetable fat. They are also present in the blood to enable the bidirectional transference of adipose fat and blood glucose from the liver, and are a major component of human skin oils (Wikipedia). De novo biosynthesis of triglycerides is also known as the phosphatidic acid pathway, and it is mainly associated with the liver and adipose tissue. All membrane-localized enzymes are coloured dark green in the image. First, dihydroxyacetone phosphate (or glycerone phosphate) from glycolysis is used by the cytosolic enzyme glycerol-3-phosphate dehydrogenase [NAD(+)] to synthesize sn-glycerol 3-phosphate. Second, the mitochondrial outer membrane enzyme glycerol-3-phosphate acyltransferase esterifies an acyl-group to the sn-1 position of sn-glycerol 3-phosphate to form 1-acyl-sn-glycerol 3-phosphate (lysophosphatidic acid or LPA). The next three steps are localized to the endoplasmic reticulum membrane. The enzyme 1-acyl-sn-glycerol-3-phosphate acyltransferase converts LPA into phosphatidic acid (1,2-diacyl-sn-glycerol 3-phosphate) by esterifying an acyl-group to the sn-2 position of the glycerol backbone. Next, magnesium-dependent phosphatidate phosphatase catalyzes the conversion of phosphatidic acid into diacylglycerol. Last, the enzyme diacylglycerol O-acyltransferase synthesizes triacylglycerol from diacylglycerol and a fatty acyl-CoA.

Reactions:
1. NADH + Dihydroxyacetone phosphate + Hydrogen Ion => NAD + Glycerol 3-phosphate; catalyst: Glycerol-3-phosphate dehydrogenase [NAD(+)], cytoplasmic (GPD1)
2. Heneicosanoyl-CoA + Glycerol 3-phosphate => Coenzyme A + LPA(21:0/0:0); catalyst: Dihydroxyacetone phosphate acyltransferase (GNPAT)
3. Transport: LPA(21:0/0:0) [Mitochondrial Outer Membrane] => LPA(21:0/0:0) [Endoplasmic Reticulum Membrane]
4. LPA(21:0/0:0) + Pentadecanoyl-CoA => Coenzyme A + PA(21:0/15:0); catalyst: 1-acyl-sn-glycerol-3-phosphate acyltransferase alpha (AGPAT1)
5. Water + PA(21:0/15:0) => DG(21:0/15:0/0:0) + Phosphate; catalyst: Lipin 1 (LPIN1)
6. DG(21:0/15:0/0:0) + Anteisopentadecanoyl-CoA => Coenzyme A + TG(21:0/15:0/a-15:0); catalyst: Diacylglycerol O-acyltransferase 1 (DGAT1)

Linked pathways:
Glycolysis via Dihydroxyacetone phosphate

Proteins:
Glycerol-3-phosphate dehydrogenase [NAD(+)], cytoplasmic (GPD1, Q5EA88); Dihydroxyacetone phosphate acyltransferase (GNPAT, A4IF87); Lipin 1 (LPIN1, E1BPE8); Diacylglycerol O-acyltransferase 1 (DGAT1, Q8MK44); 1-acyl-sn-glycerol-3-phosphate acyltransferase alpha (AGPAT1, Q95JH2)

Metabolites:
Anteisopentadecanoyl-CoA; Coenzyme A; DG(21:0/15:0/0:0); Dihydroxyacetone phosphate; Glycerol 3-phosphate; Heneicosanoyl-CoA; Hydrogen Ion; LPA(21:0/0:0); NAD; NADH; PA(21:0/15:0); Pentadecanoyl-CoA; Phosphate; TG(21:0/15:0/a-15:0); Water

Pathway: De Novo Triacylglycerol Biosynthesis TG(21:0/15:0/a-15:0) (SMP0109489, PW110532)